# 2-Oxocarboxylic acid metabolism - Pseudomonas cannabina pv. alisalensis
KEGG pathway pcab01210
Organism: Pseudomonas cannabina pv. alisalensis (Prokaryotes > Bacteria > other Gammaproteobacteria > Pseudomonas)
Genes are placed on KEGG's reference pathway by orthology. The organism may not use every step.
Class: Pathway map

2-Oxocarboxylic acids, also called 2-oxo acids and alpha-keto acids, are the most elementary set of metabolites that includes pyruvate (2-oxopropanoate), 2-oxobutanoate, oxaloacetate (2-oxosuccinate) and 2-oxoglutarate. This diagram illustrates the architecture of chain extension and modification reaction modules for 2-oxocarboxylic acids. The chain extension module RM001 is a tricarboxylic pathway where acetyl-CoA derived carbon is used to extend the chain length by one. The chain modification modules RM002 (including RM032) and RM033, together with a reductive amination step (RC00006 or RC00036), generate basic and branched-chain amino acids, respectively. The modification module RM030 is used in the biosynthesis of glucosinolates, a class of plant secondary metabolites, for conversion to oxime followed by addition of thio-glucose moiety. Furthermore, the chain extension from 2-oxoadipate to 2-oxosuberate is followed by coenzyme B biosynthesis in methonogenic archaea.

Valine/isoleucine biosynthesis, pyruvate => valine / 2-oxobutanoate => isoleucine (module M00019, complete in this genome)
(1) Pyruvate => (S)-2-Acetolactate. (S)-2-Acetolactate + CO2 <=> 2 Pyruvate (R00226, EC 2.2.1.6). Catalysed by acetolactate synthase I/II/III large subunit: JGS08_04490; acetolactate synthase I/III small subunit: ilvN (JGS08_04495).
(2) (S)-2-Acetolactate <=> 3-Hydroxy-3-methyl-2-oxobutanoic acid (R05071, EC 1.1.1.86). Catalysed by ketol-acid reductoisomerase: ilvC (JGS08_04500).
(3) 3-Hydroxy-3-methyl-2-oxobutanoic acid => (R)-2,3-Dihydroxy-3-methylbutanoate. (R)-2,3-Dihydroxy-3-methylbutanoate + NADP+ <=> 3-Hydroxy-3-methyl-2-oxobutanoic acid + NADPH + H+ (R04440, EC 1.1.1.86). Catalysed by ketol-acid reductoisomerase: ilvC.
Alternative to steps 2-3: (S)-2-Acetolactate => (R)-2,3-Dihydroxy-3-methylbutanoate. (R)-2,3-Dihydroxy-3-methylbutanoate + NADP+ <=> (S)-2-Acetolactate + NADPH + H+ (R04439, EC 1.1.1.86). Catalysed by ketol-acid reductoisomerase: ilvC.
(4) (R)-2,3-Dihydroxy-3-methylbutanoate => 3-Methyl-2-oxobutanoic acid. (R)-2,3-Dihydroxy-3-methylbutanoate <=> 3-Methyl-2-oxobutanoic acid + H2O (R04441, EC 4.2.1.9). Catalysed by dihydroxy-acid dehydratase: ilvD (JGS08_24135).
(5) 3-Methyl-2-oxobutanoic acid <=> L-Valine. L-Valine + 2-Oxoglutarate <=> 3-Methyl-2-oxobutanoic acid + L-Glutamate (R01214, EC 2.6.1.42). Catalysed by branched-chain amino acid aminotransferase: JGS08_19110.
(6) New starting compound: 2-Oxobutanoate => (S)-2-Aceto-2-hydroxybutanoate. Pyruvate + 2-Oxobutanoate <=> (S)-2-Aceto-2-hydroxybutanoate + CO2 (R08648, EC 2.2.1.6). Catalysed by acetolactate synthase I/II/III large subunit: JGS08_04490; acetolactate synthase I/III small subunit: ilvN.
(7) (S)-2-Aceto-2-hydroxybutanoate <=> (R)-3-Hydroxy-3-methyl-2-oxopentanoate (R05069, EC 1.1.1.86). Catalysed by ketol-acid reductoisomerase: ilvC.
(8) (R)-3-Hydroxy-3-methyl-2-oxopentanoate => (R)-2,3-Dihydroxy-3-methylpentanoate. (R)-2,3-Dihydroxy-3-methylpentanoate + NADP+ <=> (R)-3-Hydroxy-3-methyl-2-oxopentanoate + NADPH + H+ (R05068, EC 1.1.1.86). Catalysed by ketol-acid reductoisomerase: ilvC.
(9) (R)-2,3-Dihydroxy-3-methylpentanoate => (S)-3-Methyl-2-oxopentanoic acid. (R)-2,3-Dihydroxy-3-methylpentanoate <=> (S)-3-Methyl-2-oxopentanoic acid + H2O (R05070, EC 4.2.1.9). Catalysed by dihydroxy-acid dehydratase: ilvD.
(10) (S)-3-Methyl-2-oxopentanoic acid <=> L-Isoleucine. L-Isoleucine + 2-Oxoglutarate <=> (S)-3-Methyl-2-oxopentanoic acid + L-Glutamate (R02199, EC 2.6.1.42). Catalysed by branched-chain amino acid aminotransferase: JGS08_19110.

Citrate cycle, first carbon oxidation, oxaloacetate => 2-oxoglutarate (module M00010, complete in this genome)
(1) Oxaloacetate + Acetyl-CoA => Citrate. Citrate + CoA <=> Acetyl-CoA + H2O + Oxaloacetate (R00351, EC 2.3.3.1, 2.3.3.5). Catalysed by citrate synthase: gltA (JGS08_16855); 2-methylcitrate synthase: prpC (JGS08_16440).
(2) Citrate => Isocitrate. Citrate <=> cis-Aconitate + H2O (R01325, EC 4.2.1.3). Catalysed by aconitate hydratase 2 / 2-methylisocitrate dehydratase: acnB (JGS08_09365); aconitate hydratase A / 2-methylisocitrate dehydratase: acnA (JGS08_17710). Then: Isocitrate <=> cis-Aconitate + H2O (R01900, EC 4.2.1.3). Catalysed by aconitate hydratase 2 / 2-methylisocitrate dehydratase: acnB; aconitate hydratase A / 2-methylisocitrate dehydratase: acnA. Alternatively: Citrate <=> Isocitrate (R01324, EC 4.2.1.3). Catalysed by aconitate hydratase 2 / 2-methylisocitrate dehydratase: acnB; aconitate hydratase A / 2-methylisocitrate dehydratase: acnA.
(3) Isocitrate => 2-Oxoglutarate. Isocitrate + NADP+ <=> Oxalosuccinate + NADPH + H+ (R01899, EC 1.1.1.42). Catalysed by isocitrate dehydrogenase: JGS08_10970. Then: Oxalosuccinate <=> 2-Oxoglutarate + CO2 (R00268, EC 1.1.1.42). Catalysed by isocitrate dehydrogenase: JGS08_10970. Alternatively: Isocitrate + NADP+ <=> 2-Oxoglutarate + CO2 + NADPH + H+ (R00267, EC 1.1.1.42). Catalysed by isocitrate dehydrogenase: JGS08_10970.

Ornithine biosynthesis, glutamate => ornithine (module M00028, complete in this genome)
(1) L-Glutamate => N-Acetyl-L-glutamate. Acetyl-CoA + L-Glutamate <=> CoA + N-Acetyl-L-glutamate (R00259, EC 2.3.1.1). Catalysed by glutamate N-acetyltransferase / amino-acid N-acetyltransferase: argJ (JGS08_21430); amino-acid N-acetyltransferase: argA (JGS08_00635).
(2) N-Acetyl-L-glutamate => N-Acetyl-L-glutamate 5-phosphate. ATP + N-Acetyl-L-glutamate <=> ADP + N-Acetyl-L-glutamate 5-phosphate (R02649, EC 2.7.2.8). Catalysed by acetylglutamate kinase: argB (JGS08_00145).
(3) N-Acetyl-L-glutamate 5-phosphate => N-Acetyl-L-glutamate 5-semialdehyde. N-Acetyl-L-glutamate 5-semialdehyde + Orthophosphate + NADP+ <=> N-Acetyl-L-glutamate 5-phosphate + NADPH + H+ (R03443, EC 1.2.1.38). Catalysed by N-acetyl-gamma-glutamyl-phosphate reductase: JGS08_02200.
(4) N-Acetyl-L-glutamate 5-semialdehyde => N-Acetylornithine. N-Acetylornithine + 2-Oxoglutarate <=> N-Acetyl-L-glutamate 5-semialdehyde + L-Glutamate (R02283, EC 2.6.1.11). Catalysed by acetylornithine/N-succinyldiaminopimelate aminotransferase: JGS08_14430.
(5) N-Acetylornithine => L-Ornithine. N-Acetylornithine + H2O <=> Acetate + L-Ornithine (R00669, EC 3.5.1.16). Catalysed by acetylornithine deacetylase: argE (JGS08_00630), argE (JGS08_25275). Alternatively: N-Acetylornithine + L-Glutamate <=> L-Ornithine + N-Acetyl-L-glutamate (R02282, EC 2.3.1.35). Catalysed by glutamate N-acetyltransferase / amino-acid N-acetyltransferase: argJ.

Leucine biosynthesis, 2-oxoisovalerate => 2-oxoisocaproate (module M00432, complete in this genome)
(1) 3-Methyl-2-oxobutanoic acid + Acetyl-CoA => alpha-Isopropylmalate. alpha-Isopropylmalate + CoA <=> Acetyl-CoA + 3-Methyl-2-oxobutanoic acid + H2O (R01213, EC 2.3.3.13). Catalysed by 2-isopropylmalate synthase: leuA (JGS08_18530).
(2) alpha-Isopropylmalate => (2R,3S)-3-Isopropylmalate. alpha-Isopropylmalate <=> 2-Isopropylmaleate + H2O (R03968, EC 4.2.1.33). Catalysed by 3-isopropylmalate/(R)-2-methylmalate dehydratase large subunit: leuC (JGS08_16960); 3-isopropylmalate/(R)-2-methylmalate dehydratase small subunit: leuD (JGS08_16955). Then: (2R,3S)-3-Isopropylmalate <=> 2-Isopropylmaleate + H2O (R04001, EC 4.2.1.33). Catalysed by 3-isopropylmalate/(R)-2-methylmalate dehydratase large subunit: leuC; 3-isopropylmalate/(R)-2-methylmalate dehydratase small subunit: leuD.
(3) (2R,3S)-3-Isopropylmalate => 4-Methyl-2-oxopentanoate. (2R,3S)-3-Isopropylmalate + NAD+ <=> (2S)-2-Isopropyl-3-oxosuccinate + NADH + H+ (R04426, EC 1.1.1.85). Catalysed by 3-isopropylmalate dehydrogenase: leuB (JGS08_16950). Then: 4-Methyl-2-oxopentanoate + CO2 <=> (2S)-2-Isopropyl-3-oxosuccinate (R01652). Non-enzymatic.

Ectoine biosynthesis, aspartate => ectoine (module M00033, partly present)
(1) L-Aspartate => 4-Phospho-L-aspartate. ATP + L-Aspartate <=> ADP + 4-Phospho-L-aspartate (R00480, EC 2.7.2.4). Catalysed by aspartate kinase: JGS08_07030.
(2) 4-Phospho-L-aspartate => L-Aspartate 4-semialdehyde. L-Aspartate 4-semialdehyde + Orthophosphate + NADP+ <=> 4-Phospho-L-aspartate + NADPH + H+ (R02291, EC 1.2.1.11). Catalysed by aspartate-semialdehyde dehydrogenase: asd (JGS08_16945).
(3) L-Aspartate 4-semialdehyde => L-2,4-Diaminobutanoate. L-Glutamate + L-Aspartate 4-semialdehyde <=> 2-Oxoglutarate + L-2,4-Diaminobutanoate (R06977, EC 2.6.1.76). Catalysed by diaminobutyrate-2-oxoglutarate transaminase: JGS08_13355, JGS08_17155.
(4) L-2,4-Diaminobutanoate => N(gamma)-Acetyldiaminobutyrate. Reaction R06978. No gene is listed for this step.
(5) N(gamma)-Acetyldiaminobutyrate => Ectoine. Reaction R06979. No gene is listed for this step.

Isoleucine biosynthesis, pyruvate => 2-oxobutanoate (module M00535, partly present)
(1) Pyruvate => (R)-2-Methylmalate. Reaction R07399. No gene is listed for this step.
(2) (R)-2-Methylmalate => 2-Methylmaleate. (R)-2-Methylmalate <=> 2-Methylmaleate + H2O (R03896, EC 4.2.1.35). Catalysed by 3-isopropylmalate/(R)-2-methylmalate dehydratase large subunit: leuC; 3-isopropylmalate/(R)-2-methylmalate dehydratase small subunit: leuD.
(3) 2-Methylmaleate => D-erythro-3-Methylmalate. 2-Methylmaleate + H2O <=> D-erythro-3-Methylmalate (R03898, EC 4.2.1.35). Catalysed by 3-isopropylmalate/(R)-2-methylmalate dehydratase large subunit: leuC; 3-isopropylmalate/(R)-2-methylmalate dehydratase small subunit: leuD.
(4) D-erythro-3-Methylmalate => 2-Oxobutanoate. 2-Oxobutanoate + CO2 + NADH + H+ <=> D-erythro-3-Methylmalate + NAD+ (R00994, EC 1.1.1.85). Catalysed by 3-isopropylmalate dehydrogenase: leuB.

Further reactions
2-Oxoglutarate <=> L-Glutamate. L-Alanine + 2-Oxoglutarate <=> Pyruvate + L-Glutamate (R00258, EC 2.6.1.2). Catalysed by alanine-synthesizing transaminase: JGS08_06720.
2-Oxoglutarate => Succinyl-CoA. 2-Oxoglutarate + CoA + NAD+ <=> Succinyl-CoA + CO2 + NADH + H+ (R08549, EC 1.2.1.105). Catalysed by 2-oxoglutarate dehydrogenase E1 component: JGS08_16830; dihydrolipoyl dehydrogenase: lpdA (JGS08_16820); 2-oxoglutarate dehydrogenase E2 component (dihydrolipoamide succinyltransferase): odhB (JGS08_16825).
2-Oxoadipate => Glutaryl-CoA. 2-Oxoadipate + CoA + NAD+ <=> Glutaryl-CoA + CO2 + NADH + H+ (R01933, EC 1.2.1.-). Catalysed by dihydrolipoyl dehydrogenase: lpdA; 2-oxoglutarate dehydrogenase E2 component (dihydrolipoamide succinyltransferase): odhB.
2-Oxoadipate <=> L-2-Aminoadipate. L-2-Aminoadipate + 2-Oxoglutarate <=> 2-Oxoadipate + L-Glutamate (R01939, EC 2.6.1.39). Catalysed by 2-aminoadipate transaminase: JGS08_17630.
Pyruvate => Acetyl-CoA. Pyruvate + CoA + NAD+ <=> Acetyl-CoA + CO2 + NADH + H+ (R00209, EC 1.2.1.104). Catalysed by pyruvate dehydrogenase E1 component: aceE (JGS08_23890); dihydrolipoyl dehydrogenase: lpdA; pyruvate dehydrogenase E2 component (dihydrolipoyllysine-residue acetyltransferase): aceF (JGS08_23895).
3-Methyl-2-oxobutanoic acid => 2-Methylpropanoyl-CoA. 3-Methyl-2-oxobutanoic acid + CoA + NAD+ <=> 2-Methylpropanoyl-CoA + CO2 + NADH + H+ (R01210, EC 1.2.1.25). Catalysed by dihydrolipoyl dehydrogenase: lpdA.
2-Oxobutanoate <=> (S)-2-Aminobutanoate. (S)-2-Aminobutanoate + 2-Oxoglutarate <=> 2-Oxobutanoate + L-Glutamate (R10991, EC 2.6.1.42). Catalysed by branched-chain amino acid aminotransferase: JGS08_19110.
(S)-3-Methyl-2-oxopentanoic acid => (S)-2-Methylbutanoyl-CoA. (S)-3-Methyl-2-oxopentanoic acid + CoA + NAD+ <=> (S)-2-Methylbutanoyl-CoA + CO2 + NADH + H+ (R03171, EC 1.2.1.25). Catalysed by dihydrolipoyl dehydrogenase: lpdA.
alpha-Isopropylmalate => (2R,3S)-3-Isopropylmalate. (2R,3S)-3-Isopropylmalate <=> alpha-Isopropylmalate (R10170, EC 4.2.1.33). Catalysed by 3-isopropylmalate/(R)-2-methylmalate dehydratase large subunit: leuC; 3-isopropylmalate/(R)-2-methylmalate dehydratase small subunit: leuD.
(2R,3S)-3-Isopropylmalate => 4-Methyl-2-oxopentanoate. (2R,3S)-3-Isopropylmalate + NAD+ <=> 4-Methyl-2-oxopentanoate + CO2 + NADH + H+ (R10052, EC 1.1.1.85). Catalysed by 3-isopropylmalate dehydrogenase: leuB.
4-Methyl-2-oxopentanoate <=> L-Leucine. L-Leucine + 2-Oxoglutarate <=> 4-Methyl-2-oxopentanoate + L-Glutamate (R01090, EC 2.6.1.42). Catalysed by branched-chain amino acid aminotransferase: JGS08_19110.
4-Methyl-2-oxopentanoate => 3-Methylbutanoyl-CoA. 4-Methyl-2-oxopentanoate + CoA + NAD+ <=> 3-Methylbutanoyl-CoA + CO2 + NADH + H+ (R01651, EC 1.2.1.25). Catalysed by dihydrolipoyl dehydrogenase: lpdA.
L-Alanine <=> Pyruvate. L-Alanine + Glyoxylate <=> Pyruvate + Glycine (R00369, EC 2.6.1.-). Catalysed by 2-aminoadipate transaminase: JGS08_17630.
2-(2'-Methylthio)ethylmalic acid <=> 3-(2'-Methylthio)ethylmalic acid (R08620, EC 4.2.1.170). Catalysed by 3-isopropylmalate/(R)-2-methylmalate dehydratase large subunit: leuC.
Links 2-Oxo-5-methylthiopentanoic acid and Homomethionine. 2-Oxo-5-methylthiopentanoic acid + L-Amino acid <=> Homomethionine + 2-Oxo acid (R08622, EC 2.6.1.-). Catalysed by branched-chain amino acid aminotransferase: JGS08_19110.
2-(3'-Methylthio)propylmalic acid <=> 3-(3'-Methylthio)propylmalic acid (R08624, EC 4.2.1.170). Catalysed by 3-isopropylmalate/(R)-2-methylmalate dehydratase large subunit: leuC.
Links 2-Oxo-6-methylthiohexanoic acid and Dihomomethionine. 2-Oxo-6-methylthiohexanoic acid + L-Amino acid <=> Dihomomethionine + 2-Oxo acid (R08626, EC 2.6.1.-). Catalysed by branched-chain amino acid aminotransferase: JGS08_19110.
2-(4'-Methylthio)butylmalic acid <=> 3-(4'-Methylthio)butylmalic acid (R08628, EC 4.2.1.170). Catalysed by 3-isopropylmalate/(R)-2-methylmalate dehydratase large subunit: leuC.
2-(5'-Methylthio)pentylmalic acid <=> 3-(5'-Methylthio)pentylmalic acid (R08634, EC 4.2.1.170). Catalysed by 3-isopropylmalate/(R)-2-methylmalate dehydratase large subunit: leuC.
2-(6'-Methylthio)hexylmalic acid <=> 3-(6'-Methylthio)hexylmalic acid (R08641, EC 4.2.1.170). Catalysed by 3-isopropylmalate/(R)-2-methylmalate dehydratase large subunit: leuC.
2-(7'-Methylthio)heptylmalic acid <=> 3-(7'-Methylthio)heptylmalic acid (R08645, EC 4.2.1.170). Catalysed by 3-isopropylmalate/(R)-2-methylmalate dehydratase large subunit: leuC.

Modules complete in this genome
Valine/isoleucine biosynthesis, pyruvate => valine / 2-oxobutanoate => isoleucine (M00019)
Ornithine biosynthesis, glutamate => ornithine (M00028)
Citrate cycle, first carbon oxidation, oxaloacetate => 2-oxoglutarate (M00010)
Citrate cycle, second carbon oxidation, 2-oxoglutarate => oxaloacetate (M00011)
Leucine biosynthesis, 2-oxoisovalerate => 2-oxoisocaproate (M00432)
Pyruvate oxidation, pyruvate => acetyl-CoA (M00307)

Related pathways
Citrate cycle (TCA cycle); Arginine biosynthesis; Alanine, aspartate and glutamate metabolism; Glycine, serine and threonine metabolism; Cysteine and methionine metabolism; Valine, leucine and isoleucine biosynthesis; Lysine biosynthesis; Lysine degradation; Pyruvate metabolism; Propanoate metabolism; Methane metabolism
